Cardiolipin Biosynthesis CL(13:0/14:0/18:2(9Z,11Z)/24:0) (SMP0666297)

Organism: Rattus norvegicus
Category: Metabolite Pathway / Metabolic
Propagated by homology from SMP0225608

Description:
Cardiolipin (CL) is an important component of the inner mitochondrial membrane where it constitutes about 20% of the total lipid composition. It is essential for the optimal function of numerous enzymes that are involved in mitochondrial energy metabolism (Wikipedia). Cardiolipin biosynthesis occurs mainly in the mitochondria, but there also exists an alternative synthesis route for CDP-diacylglycerol that takes place in the endoplasmic reticulum. This second route may supplement this pathway. All membrane-localized enzymes are coloured dark green in the image. First, dihydroxyacetone phosphate (or glycerone phosphate) from glycolysis is used by the cytosolic enzyme glycerol-3-phosphate dehydrogenase [NAD(+)] to synthesize sn-glycerol 3-phosphate. Second, the mitochondrial outer membrane enzyme glycerol-3-phosphate acyltransferase esterifies an acyl-group to the sn-1 position of sn-glycerol 3-phosphate to form 1-acyl-sn-glycerol 3-phosphate (lysophosphatidic acid or LPA). Third, the enzyme 1-acyl-sn-glycerol-3-phosphate acyltransferase converts LPA into phosphatidic acid (PA or 1,2-diacyl-sn-glycerol 3-phosphate) by esterifying an acyl-group to the sn-2 position of the glycerol backbone. PA is then transferred to the inner mitochondrial membrane to continue cardiolipin synthesis. Fourth, magnesium-dependent phosphatidate cytidylyltransferase catalyzes the conversion of PA into CDP-diacylglycerol. Fifth, CDP-diacylglycerol--glycerol-3-phosphate 3-phosphatidyltransferase synthesizes phosphatidylglycerophosphate (PGP). Sixth, phosphatidylglycerophosphatase and protein-tyrosine phosphatase dephosphorylates PGP to form phosphatidylglycerol (PG). Last, cardiolipin synthase catalyzes the synthesis of cardiolipin by transferring a phosphatidyl group from a second CDP-diacylglycerol to PG. It requires a divalent metal cation cofactor.

References:
PMID 15057822, PMID 22673903, PMID 15489334, PMID 15632090